De Novo Triacylglycerol Biosynthesis TG(22:1(13Z)/20:0/18:3(9Z,12Z,15Z)) (SMP0023463, PW024338)

Organism: Homo sapiens
Category: Metabolic

Reactions
1. NADH + Dihydroxyacetone phosphate + Hydrogen Ion => NAD + Glycerol 3-phosphate; enzyme: Glycerol-3-phosphate dehydrogenase [NAD(+)], cytoplasmic (GPD1)
2. Glycerol 3-phosphate + Erucoyl-CoA => Coenzyme A + LPA(22:1(13Z)/0:0); enzyme: Glycerol-3-phosphate acyltransferase 1, mitochondrial (GPAM)
3. Eicosanoyl-CoA + LPA(22:1(13Z)/0:0) => Coenzyme A + PA(22:1(13Z)/20:0); enzyme: 1-acyl-sn-glycerol-3-phosphate acyltransferase alpha (AGPAT1)
4. Water + PA(22:1(13Z)/20:0) => DG(22:1(13Z)/20:0/0:0) + Phosphate; enzyme: Phosphatidate phosphatase LPIN1 (LPIN1)
5. DG(22:1(13Z)/20:0/0:0) + alpha-Linolenoyl-CoA => Coenzyme A + TG(22:1(13Z)/20:0/18:3(9Z,12Z,15Z)); enzyme: Diacylglycerol O-acyltransferase 1 (DGAT1)

Linked pathways
Glycolysis via Dihydroxyacetone phosphate

Proteins
Glycerol-3-phosphate acyltransferase 1, mitochondrial (GPAM, Q9HCL2); Glycerol-3-phosphate dehydrogenase [NAD(+)], cytoplasmic (GPD1, P21695); 1-acyl-sn-glycerol-3-phosphate acyltransferase alpha (AGPAT1, Q99943); Diacylglycerol O-acyltransferase 1 (DGAT1, O75907); Phosphatidate phosphatase LPIN1 (LPIN1, Q14693)

Metabolites
Coenzyme A; DG(22:1(13Z)/20:0/0:0); Dihydroxyacetone phosphate; Eicosanoyl-CoA; Erucoyl-CoA; Glycerol 3-phosphate; Hydrogen Ion; LPA(22:1(13Z)/0:0); NAD; NADH; PA(22:1(13Z)/20:0); Phosphate; TG(22:1(13Z)/20:0/18:3(9Z,12Z,15Z)); Water; alpha-Linolenoyl-CoA

Summary
A triglyceride (TG, triacylglycerol, TAG, or triacylglyceride) is an ester derived from glycerol and three fatty acids. Triglycerides are the main constituents of body fat in humans and other animals, as well as vegetable fat. They are also present in the blood to enable the bidirectional transference of adipose fat and blood glucose from the liver, and are a major component of human skin oils. (Wikipedia) De novo biosynthesis of triglycerides is also known as the phosphatidic acid pathway, and it is mainly associated with the liver and adipose tissue. All membrane-localized enzymes are coloured dark green in the image. First, dihydroxyacetone phosphate (or glycerone phosphate) from glycolysis is used by the cytosolic enzyme glycerol-3-phosphate dehydrogenase [NAD(+)] to synthesize sn-glycerol 3-phosphate. Second, the mitochondrial outer membrane enzyme glycerol-3-phosphate acyltransferase esterifies an acyl-group to the sn-1 position of sn-glycerol 3-phosphate to form 1-acyl-sn-glycerol 3-phosphate (lysophosphatidic acid or LPA). The next three steps are localized to the endoplasmic reticulum membrane. The enzyme 1-acyl-sn-glycerol-3-phosphate acyltransferase converts LPA into phosphatidic acid (1,2-diacyl-sn-glycerol 3-phosphate) by esterifying an acyl-group to the sn-2 position of the glycerol backbone. Next, magnesium-dependent phosphatidate phosphatase catalyzes the conversion of phosphatidic acid into diacylglycerol. Last, the enzyme diacylglycerol O-acyltransferase synthesizes triacylglycerol from diacylglycerol and a fatty acyl-CoA.

References
PMID 18238778, PMID 21873652, PMID 16214399, PMID 8944226, PMID 24549054, PMID 7772607, PMID 14702039, PMID 17974005